One subsystem of Model Exported from COBRA Toolbox (emilpaulitz/PCM), a genome-scale metabolic model of an organism or community that the file does not name: 8 reactions and 7 genes.

reaction | equation | compartment | EC | gene rule | PMID
Isocitrate:NADP+ oxidoreductase (decarboxylating) | NADP+ + Isocitrate <=> NADPH + CO2, carbon dioxide + alpha-Ketoglutarate, 2-Oxoglutarate | chloroplast | 1.1.1.42 | lcl_AYRZ02000002.1_prot_PHT91730.1_2777 or lcl_AYRZ02000008.1_prot_PHT73980.1_162 | -
L-ornithine carboxy-lyase (putrescine-forming) | L-Ornithine => CO2, carbon dioxide + Putrescine | chloroplast | 4.1.1.17 | lcl_AYRZ02000004.1_prot_PHT85004.1_2391 | -
5-oxo-L-proline amidohydrolase (ATP-hydrolysing) | 2 H2O, water + Adenosine 5-triphosphate + 5-Oxoproline => Adenosine 5-diphosphate + Orthophosphate + Glutamate + 2 H+, proton | chloroplast | 3.5.2.9 | Potri.017G124400 or Potri.004G091000 | -
L-glutamate:L-cysteine gamma-ligase (ADP-forming) | Adenosine 5-triphosphate + Glutamate + Cysteine => Adenosine 5-diphosphate + Orthophosphate + gamma-L-Glutamyl-L-cysteine | chloroplast | 6.3.2.2 | - | -
gamma-L-glutamyl-L-cysteine:glycine ligase (ADP-forming) | Adenosine 5-triphosphate + Glycine + gamma-L-Glutamyl-L-cysteine => Adenosine 5-diphosphate + Orthophosphate + Glutathione + 2 H+, proton | chloroplast | 6.3.2.3 | - | -
glutathione gamma-glutamylaminopeptidase | H2O, water + Glutathione => Glutamate + Cys-Gly | chloroplast | 3.4.19.13 | unknown gene | -
L-cysteinylglycine dipeptidase | H2O, water + Cys-Gly => Glycine + Cysteine | chloroplast | 3.4.11.1, 3.4.11.2, 3.4.11.23, 3.4.13.- | T459_24519 | -
glutathione:NADP+ oxidoreductase | NADPH + H+, proton + Glutathione disulfide => NADP+ + 2 Glutathione | chloroplast | 1.8.1.7 | T459_08909 | -

Subsystem: Glutathione metabolism